Nicotinate and nicotinamide metabolism in Gardnerella sp. KA00735
Subsystem of 1973156.3 (emmamglass/bacterialvaginosis_interactions), a genome-scale metabolic model of Gardnerella sp. KA00735. It holds 12 reactions and 11 genes.
The model file names no subsystems; reactions are grouped by the subsystem or pathway that their identifiers have in BiGG, VMH, KEGG or MetaCyc, so a group may be only a fragment of its pathway.
Gene identifiers with a prefix, such as lxx:Lxx22580, appear to be sequence matches in KEGG and can belong to other species.

- NAD + NADPH <-> NADH + NADP in the cytosol. Nad(P)(+) Transhydrogenase (B-Specific) (EC 1.6.1.1, 1.6.1.2, 1.6.1.3), encoded by lxx:Lxx22580.
- H2O + NAD -> AMP + 2 H+ + Nicotinamide ribonucleotide in the cytosol. NAD diphosphatase (EC 3.6.1.22, 3.6.1.9), encoded by poc:NCTC13071_01717.
- Nicotinamide ribonucleotide + ATP <-> NAD + PPi in the cytosol. Atp:Nicotinamide-Nucleotide Adenylyltransferase, Nucleus (EC 2.7.7.1, 2.7.7.18), encoded by gva:HMPREF0424_1016 or mul:MUL_3692.
- H2O + Nicotinamide ribonucleotide <-> N-Ribosylnicotinamide + Phosphate in the cytosol. Nicotinamide ribonucleotide phosphohydrolase (EC 3.1.3.5), encoded by bih:BIP78_1623.
- H2O + Nicotinamide ribonucleotide <-> NH3 + Nicotinate ribonucleotide in the cytosol. Nicotinamide-D-ribonucleotide amidohydrolase (EC 3.5.1.42), encoded by gvg:HMPREF0421_20869.
- Nicotinate ribonucleotide + ATP -> Deamido-NAD + PPi in the cytosol. Atp:Nicotinamide-Nucleotide Adenylyltransferase, Nucleus (EC 2.7.7.1, 2.7.7.18), encoded by gva:HMPREF0424_1016 or mul:MUL_3692.
- H2O + Deamido-NAD <-> AMP + 2 H+ + Nicotinate ribonucleotide in the cytosol. Deamino-NAD+ nucleotidohydrolase (EC 3.6.1.22, 3.6.1.9), encoded by poc:NCTC13071_01717.
- PPi + Nicotinate ribonucleotide <-> Niacin + PRPP in the cytosol. Nicotinate Phosphoribosyltransferase (EC 2.4.2.11), encoded by gva:HMPREF0424_0330 or aaxa:NCTC10138_01451.
- Nicotinamide + H2O <-> NH3 + Niacin in the cytosol. Nicotinamidase (EC 3.5.1.19, 3.5.1.4), encoded by tep:TepRe1_1603.
- H2O + Nicotinate ribonucleotide -> Nicotinate D-ribonucleoside + Phosphate in the cytosol. Nicotinate D-ribonucleotide phosphohydrolase (EC 3.1.3.5), encoded by bih:BIP78_1623.
- H2O + ATP + L-Glutamine + Deamido-NAD -> NAD + PPi + AMP + L-Glutamate + 2 H+ in the cytosol. Nad(+) Synthase (Glutamine-Hydrolysing) (EC 6.3.5.1), encoded by gva:HMPREF0424_0887.
- ATP + NAD <-> NADP + ADP + H+ in the cytosol. Rxnbwi-19.X (EC 2.7.1.23), encoded by gvg:HMPREF0421_20594.

Genes: gva:HMPREF0424_1016, mul:MUL_3692, gva:HMPREF0424_0330, aaxa:NCTC10138_01451, lxx:Lxx22580, poc:NCTC13071_01717, bih:BIP78_1623, gvg:HMPREF0421_20869, tep:TepRe1_1603, gvg:HMPREF0421_20594, gva:HMPREF0424_0887